# Metabolic pathways - Terrisporobacter vanillatitrophus (part 3 of 4)
KEGG pathway tvt01100
Organism: Terrisporobacter vanillatitrophus (Prokaryotes > Bacteria > Clostridia > Terrisporobacter)
Genes are placed on KEGG's reference pathway by orthology. The organism may not use every step.
Only part of this genome's gene assignments is listed here.

Further reactions
* GTP <=> Formamidopyrimidine nucleoside triphosphate. GTP + H2O <=> Formamidopyrimidine nucleoside triphosphate (R00428, EC 3.5.4.16). Catalysed by GTP cyclohydrolase IA: folE (TVTCOM_11860).
* Formamidopyrimidine nucleoside triphosphate <=> 2,5-Diaminopyrimidine nucleoside triphosphate. Formamidopyrimidine nucleoside triphosphate + H2O <=> 2,5-Diaminopyrimidine nucleoside triphosphate + Formate (R05046, EC 3.5.4.16). Catalysed by GTP cyclohydrolase IA: folE.
* 2,5-Diaminopyrimidine nucleoside triphosphate <=> 2,5-Diamino-6-(5'-triphosphoryl-3',4'-trihydroxy-2'-oxopentyl)-amino-4-oxopyrimidine (R05048, EC 3.5.4.16). Catalysed by GTP cyclohydrolase IA: folE.
* 2,5-Diamino-6-(5'-triphosphoryl-3',4'-trihydroxy-2'-oxopentyl)-amino-4-oxopyrimidine <=> 7,8-Dihydroneopterin 3'-triphosphate. 7,8-Dihydroneopterin 3'-triphosphate + H2O <=> 2,5-Diamino-6-(5'-triphosphoryl-3',4'-trihydroxy-2'-oxopentyl)-amino-4-oxopyrimidine (R04639, EC 3.5.4.16). Catalysed by GTP cyclohydrolase IA: folE.
* 7,8-Dihydroneopterin <=> 6-(Hydroxymethyl)-7,8-dihydropterin. 7,8-Dihydroneopterin <=> Glycolaldehyde + 6-(Hydroxymethyl)-7,8-dihydropterin (R03504, EC 4.1.2.25). Catalysed by 7,8-dihydroneopterin aldolase/epimerase/oxygenase: folB (TVTCOM_11880).
* 6-(Hydroxymethyl)-7,8-dihydropterin <=> 6-Hydroxymethyl-7,8-dihydropterin diphosphate. ATP + 6-(Hydroxymethyl)-7,8-dihydropterin <=> AMP + 6-Hydroxymethyl-7,8-dihydropterin diphosphate (R03503, EC 2.7.6.3). Catalysed by 2-amino-4-hydroxy-6-hydroxymethyldihydropteridine diphosphokinase: sulD (TVTCOM_11890).
* 6-(Hydroxymethyl)-7,8-dihydropterin <=> Dihydropteroate. 6-(Hydroxymethyl)-7,8-dihydropterin + 4-Aminobenzoate <=> Dihydropteroate + H2O (R03066, EC 2.5.1.15). Catalysed by dihydropteroate synthase: folP (TVTCOM_11870).
* 6-Hydroxymethyl-7,8-dihydropterin diphosphate <=> Dihydropteroate. 6-Hydroxymethyl-7,8-dihydropterin diphosphate + 4-Aminobenzoate <=> Diphosphate + Dihydropteroate (R03067, EC 2.5.1.15). Catalysed by dihydropteroate synthase: folP.
* L-Methionine <=> S-Adenosyl-L-methionine. Orthophosphate + Diphosphate + S-Adenosyl-L-methionine <=> ATP + L-Methionine + H2O (R00177, EC 2.5.1.6). Catalysed by S-adenosylmethionine synthetase: metK_1 (TVTCOM_31820), metK_2 (TVTCOM_37760).
* 5'-Methylthioadenosine <=> 5-Methylthio-D-ribose. 5'-Methylthioadenosine + H2O <=> Adenine + 5-Methylthio-D-ribose (R01401, EC 3.2.2.9). Catalysed by adenosylhomocysteine nucleosidase: mtnN (TVTCOM_29290).
* L-2-Aminoadipate <=> 2-Oxoadipate. L-2-Aminoadipate + 2-Oxoglutarate <=> 2-Oxoadipate + L-Glutamate (R01939, EC 2.6.1.39). Catalysed by 2-aminoadipate transaminase: lysN_3 (TVTCOM_39100).
* Glycine <=> L-Serine. 5,10-Methylenetetrahydrofolate + Glycine + H2O <=> Tetrahydrofolate + L-Serine (R00945, EC 2.1.2.1). Catalysed by glycine hydroxymethyltransferase: glyA_1 (TVTCOM_05650), glyA_2 (TVTCOM_15350), glyA_3 (TVTCOM_30050).
* alpha-D-Glucose 6-phosphate <=> beta-D-Glucose 6-phosphate (R02739, EC 5.3.1.9). Catalysed by glucose-6-phosphate isomerase: pgi.
* 2-Phosphoglycolate <=> Glycolate. 2-Phosphoglycolate + H2O <=> Glycolate + Orthophosphate (R01334, EC 3.1.3.18). Catalysed by phosphoglycolate phosphatase: ppaX (TVTCOM_31140).
* Glyoxylate + L-Glutamate <=> 2-Oxoglutarate + Glycine. Glycine + 2-Oxoglutarate <=> Glyoxylate + L-Glutamate (R00372, EC 2.6.1.-). Catalysed by 2-aminoadipate transaminase: lysN_3.
* Glyoxylate <=> Glycine. L-Alanine + Glyoxylate <=> Pyruvate + Glycine (R00369, EC 2.6.1.-). Catalysed by 2-aminoadipate transaminase: lysN_3.
* Glycine <=> Ammonia. Glycine + Tetrahydrofolate + NAD+ <=> 5,10-Methylenetetrahydrofolate + Ammonia + CO2 + NADH + H+ (R01221, EC 1.4.1.27). Catalysed by glycine cleavage system P protein (glycine dehydrogenase) subunit 1: gcvPA (TVTCOM_06470); dihydrolipoyl dehydrogenase: lpdA (TVTCOM_36130); glycine cleavage system H protein: gcvH_2 (TVTCOM_36070).
* Malonyl-[acp] methyl ester <=> 3-Ketoglutaryl-[acp] methyl ester. Malonyl-[acp] methyl ester + Malonyl-[acyl-carrier protein] <=> 3-Ketoglutaryl-[acp] methyl ester + CO2 + Acyl-carrier protein (R10115, EC 2.3.1.179). Catalysed by 3-oxoacyl-[acyl-carrier-protein] synthase II: fabF.
* Glutaryl-[acp] methyl ester <=> 3-Ketopimeloyl-[acp] methyl ester. Glutaryl-[acp] methyl ester + Malonyl-[acyl-carrier protein] <=> 3-Ketopimeloyl-[acp] methyl ester + CO2 + Acyl-carrier protein (R10119, EC 2.3.1.179). Catalysed by 3-oxoacyl-[acyl-carrier-protein] synthase II: fabF.
* Uridine <=> alpha-D-Ribose 1-phosphate. Uridine + Orthophosphate <=> Uracil + alpha-D-Ribose 1-phosphate (R01876, EC 2.4.2.2). Catalysed by pyrimidine-nucleoside phosphorylase: pdp (TVTCOM_28460); purine/pyrimidine-nucleoside phosphorylase: ppnP.
* Xylitol <=> D-Xylulose. Xylitol + NAD+ <=> D-Xylulose + NADH + H+ (R01896, EC 1.1.1.14). Catalysed by L-iditol 2-dehydrogenase: gatD (TVTCOM_31060).
* D-Xylulose <=> D-Xylulose 5-phosphate. ATP + D-Xylulose <=> ADP + D-Xylulose 5-phosphate (R01639, EC 2.7.1.17). Catalysed by xylulokinase: xylB (TVTCOM_32870).
* 2,3,4,5-Tetrahydrodipicolinate <=> N-Succinyl-2-L-amino-6-oxoheptanedioate. Succinyl-CoA + 2,3,4,5-Tetrahydrodipicolinate + H2O <=> CoA + N-Succinyl-2-L-amino-6-oxoheptanedioate (R04365, EC 2.3.1.117). Catalysed by 2,3,4,5-tetrahydropyridine-2,6-dicarboxylate N-succinyltransferase: dapH_1 (TVTCOM_04190).
* L-Leucine <=> 4-Methyl-2-oxopentanoate. L-Leucine + 2-Oxoglutarate <=> 4-Methyl-2-oxopentanoate + L-Glutamate (R01090, EC 2.6.1.42). Catalysed by branched-chain amino acid aminotransferase: ilvE.
* Enzyme N6-(dihydrolipoyl)lysine <=> Enzyme N6-(lipoyl)lysine. Enzyme N6-(dihydrolipoyl)lysine + NAD+ <=> Enzyme N6-(lipoyl)lysine + NADH + H+ (R07618, EC 1.8.1.4). Catalysed by dihydrolipoyl dehydrogenase: lpdA.
* Oxaloacetate <=> L-Aspartate. L-Aspartate + 2-Oxoglutarate <=> Oxaloacetate + L-Glutamate (R00355, EC 2.6.1.1). Catalysed by aspartate aminotransferase: dapX_1.
* Anthraniloyl-CoA <=> 2-Methylquinolin-4-ol. Anthraniloyl-CoA + 2 Malonyl-CoA <=> 2-Methylquinolin-4-ol + 3 CO2 + 3 CoA (R12049, EC 2.3.1.-). Catalysed by acyl carrier protein: acpP_1 (TVTCOM_05480), acpP_2 (TVTCOM_34010).
* Indoleglycerol phosphate <=> Indole. Indoleglycerol phosphate <=> Indole + D-Glyceraldehyde 3-phosphate (R02340, EC 4.2.1.20). Catalysed by tryptophan synthase beta chain: trpB (TVTCOM_31540).
* Acetyl-CoA <=> 5-Methyl-5,6,7,8-tetrahydromethanopterin. Acetyl-CoA + 5,6,7,8-Tetrahydromethanopterin <=> CoA + 5-Methyl-5,6,7,8-tetrahydromethanopterin + CO (R09096). Catalysed by acetyl-CoA decarbonylase/synthase, CODH/ACS complex subunit delta: acsD; acetyl-CoA decarbonylase/synthase, CODH/ACS complex subunit gamma: acsC.
* Thiamin monophosphate <=> Thiamine. Thiamin monophosphate + H2O <=> Thiamine + Orthophosphate (R02135, EC 3.1.3.100). Catalysed by ribosome biogenesis GTPase / thiamine phosphate phosphatase: rsgA (TVTCOM_29030).
* Thiamine <=> Thiamin diphosphate. ATP + Thiamine <=> AMP + Thiamin diphosphate (R00619, EC 2.7.6.2). Catalysed by thiamine pyrophosphokinase: thiN (TVTCOM_29010).
* UDP-N-acetyl-alpha-D-glucosamine <=> UDP-2-acetamido-2,6-dideoxy-beta-L-arabino-hexos-4-ulose. UDP-N-acetyl-alpha-D-glucosamine <=> UDP-2-acetamido-2,6-dideoxy-beta-L-arabino-hexos-4-ulose + H2O (R09697, EC 4.2.1.115). Catalysed by UDP-N-acetylglucosamine 4,6-dehydratase: pseB_1 (TVTCOM_08890), pseB_2 (TVTCOM_33900).
* 7,8-Diaminononanoate <=> Dethiobiotin. ATP + 7,8-Diaminononanoate + CO2 <=> ADP + Orthophosphate + Dethiobiotin (R03182, EC 6.3.3.3). Catalysed by dethiobiotin synthetase: bioD1 (TVTCOM_22510).
* S-Adenosyl-L-homocysteine <=> S-Ribosyl-L-homocysteine. S-Adenosyl-L-homocysteine + H2O <=> S-Ribosyl-L-homocysteine + Adenine (R00194, EC 3.2.2.9). Catalysed by adenosylhomocysteine nucleosidase: mtnN.
* 2,4-Bis(acetamido)-2,4,6-trideoxy-beta-L-altropyranose <=> Pseudaminic acid. 2,4-Bis(acetamido)-2,4,6-trideoxy-beta-L-altropyranose + Phosphoenolpyruvate + H2O <=> Pseudaminic acid + Orthophosphate (R09841, EC 2.5.1.97). Catalysed by pseudaminic acid synthase: pseI (TVTCOM_33820).
* Indoleglycerol phosphate <=> L-Tryptophan. L-Serine + Indoleglycerol phosphate <=> L-Tryptophan + D-Glyceraldehyde 3-phosphate + H2O (R02722, EC 4.2.1.20). Catalysed by tryptophan synthase beta chain: trpB.
* L-Arginine <=> L-Ornithine + Urea. L-Arginine + H2O <=> L-Ornithine + Urea (R00551, EC 3.5.3.1). Catalysed by arginase: arg (TVTCOM_23670).
* Acetyl-CoA + Malonyl-[acyl-carrier protein] <=> Acetoacetyl-[acp]. Acetyl-CoA + Malonyl-[acyl-carrier protein] <=> Acetoacetyl-[acp] + CoA + CO2 (R10707, EC 2.3.1.180). Catalysed by 3-oxoacyl-[acyl-carrier-protein] synthase III: fabH (TVTCOM_05470).
* GTP <=> (8S)-3',8-Cyclo-7,8-dihydroguanosine 5'-triphosphate. GTP + S-Adenosyl-L-methionine + Reduced acceptor <=> (8S)-3',8-Cyclo-7,8-dihydroguanosine 5'-triphosphate + 5'-Deoxyadenosine + L-Methionine + Acceptor (R09394, EC 4.1.99.22). Catalysed by GTP 3',8-cyclase: moaA_1 (TVTCOM_02870), moaA2 (TVTCOM_19160).
* (8S)-3',8-Cyclo-7,8-dihydroguanosine 5'-triphosphate <=> Precursor Z. (8S)-3',8-Cyclo-7,8-dihydroguanosine 5'-triphosphate + H2O <=> Precursor Z + Diphosphate (R11372, EC 4.6.1.17). Catalysed by cyclic pyranopterin monophosphate synthase: moaC (TVTCOM_13030).
* L-Serine <=> Pyruvate. L-Serine <=> Pyruvate + Ammonia (R00220, EC 4.3.1.19). Catalysed by threonine dehydratase: tdcB_1, tdcB_2.
* 8-Amino-7-(carboxyamino)nonanoate <=> Dethiobiotin. 8-Amino-7-(carboxyamino)nonanoate + ATP <=> Dethiobiotin + ADP + Orthophosphate (R12934, EC 6.3.3.3). Catalysed by dethiobiotin synthetase: bioD1.
* dTDP-glucose <=> dTDP-4-oxo-6-deoxy-D-glucose. dTDP-glucose <=> dTDP-4-oxo-6-deoxy-D-glucose + H2O (R06513, EC 4.2.1.46). Catalysed by dTDP-glucose 4,6-dehydratase: rffG (TVTCOM_10140).
* (S)-1-Pyrroline-5-carboxylate <=> L-Proline. L-Proline + NADP+ <=> (S)-1-Pyrroline-5-carboxylate + NADPH + H+ (R01251, EC 1.5.1.2). Catalysed by pyrroline-5-carboxylate reductase: proC_1 (TVTCOM_13680), proC_2 (TVTCOM_23950).
* Sulfite <=> Hydrogen sulfide. Hydrogen sulfide + 3 NADP+ + 3 H2O <=> Sulfite + 3 NADPH + 3 H+ (R00858, EC 1.8.1.2). Catalysed by anaerobic sulfite reductase subunit C: asrC_2 (TVTCOM_23460); anaerobic sulfite reductase subunit A: asrA_2 (TVTCOM_23480); anaerobic sulfite reductase subunit B: asrB_2 (TVTCOM_23470).
* Glycine + Lipoylprotein <=> [Protein]-S8-aminomethyldihydrolipoyllysine + CO2 (R03425, EC 1.4.4.2). Catalysed by glycine cleavage system P protein (glycine dehydrogenase) subunit 1: gcvPA.
* Dihydrolipoylprotein <=> Lipoylprotein. Dihydrolipoylprotein + NAD+ <=> Lipoylprotein + NADH + H+ (R03815, EC 1.8.1.4). Catalysed by dihydrolipoyl dehydrogenase: lpdA.
* (S)-1-Pyrroline-5-carboxylate <=> L-Proline. L-Proline + NAD+ <=> (S)-1-Pyrroline-5-carboxylate + NADH + H+ (R01248, EC 1.5.1.2). Catalysed by pyrroline-5-carboxylate reductase: proC_1, proC_2.
* O-Phospho-L-serine <=> L-Serine. O-Phospho-L-serine + H2O <=> L-Serine + Orthophosphate (R00582, EC 3.1.3.3). Catalysed by phosphoserine phosphatase: pspA_3 (TVTCOM_21150).
* Prephenate <=> Phenylpyruvate. Prephenate <=> Phenylpyruvate + H2O + CO2 (R01373, EC 4.2.1.51). Catalysed by chorismate mutase / prephenate dehydratase: pheA.
* Phenylpyruvate <=> L-Phenylalanine. L-Phenylalanine + 2-Oxoglutarate <=> Phenylpyruvate + L-Glutamate (R00694, EC 2.6.1.1, 2.6.1.9). Catalysed by histidinol-phosphate aminotransferase: hisC_1; aspartate aminotransferase: dapX_1.
* 2-Oxoglutarate <=> Isocitrate. Isocitrate + NAD+ <=> 2-Oxoglutarate + CO2 + NADH + H+ (R00709, EC 1.1.1.41). Catalysed by isocitrate dehydrogenase (NAD+): icd (TVTCOM_20280).
* alpha-D-Glucose 6-phosphate <=> D-Glucose 1-phosphate. D-Glucose 1-phosphate <=> alpha-D-Glucose 6-phosphate (R00959, EC 5.4.2.2). Catalysed by phosphoglucomutase: pgcA.
* L-Ornithine <=> D-Ornithine (R00672, EC 5.1.1.12). Catalysed by ornithine racemase: orr (TVTCOM_18840).
* L-Arogenate <=> L-Phenylalanine. L-Arogenate <=> L-Phenylalanine + H2O + CO2 (R00691, EC 4.2.1.51). Catalysed by chorismate mutase / prephenate dehydratase: pheA.
* CO <=> Acetyl-CoA. Acetyl-CoA + Tetrahydrosarcinapterin <=> CoA + 5-Methyl-H4SPT + CO (R10219). Catalysed by acetyl-CoA decarbonylase/synthase, CODH/ACS complex subunit delta: acsD; acetyl-CoA decarbonylase/synthase, CODH/ACS complex subunit gamma: acsC.
* UDP-N-acetyl-alpha-D-glucosamine <=> UDP-N-acetyl-D-mannosamine (R00420, EC 5.1.3.14). Catalysed by UDP-N-acetylglucosamine 2-epimerase (non-hydrolysing): mnaA (TVTCOM_06160).
* Ubiquinone + NADH + H+ => Ubiquinol + NAD+. Ubiquinone + NADH + H+ + 4 H+ <=> Ubiquinol + NAD+ + 4 H+ (R11945, EC 7.1.1.2). Catalysed by NADH-quinone oxidoreductase subunit E: hndA_1 (TVTCOM_06080), hndA_5 (TVTCOM_36900); NADH-quinone oxidoreductase subunit F: hndC (TVTCOM_20630), rsxB_9 (TVTCOM_36870); NADH-quinone oxidoreductase subunit G: hndD_1 (TVTCOM_36880), hndD_2 (TVTCOM_36920).
* D-Ribose 5-phosphate <=> 5-Phospho-alpha-D-ribose 1-diphosphate. ATP + D-Ribose 5-phosphate <=> AMP + 5-Phospho-alpha-D-ribose 1-diphosphate (R01049, EC 2.7.6.1). Catalysed by ribose-phosphate pyrophosphokinase: prs (TVTCOM_02070).
* D-Ribose 5-phosphate + D-Glyceraldehyde 3-phosphate + L-Glutamine <=> Pyridoxal phosphate. D-Ribose 5-phosphate + D-Glyceraldehyde 3-phosphate + L-Glutamine <=> Pyridoxal phosphate + L-Glutamate + 3 H2O + Orthophosphate (R10089, EC 4.3.3.6). Catalysed by pyridoxal 5'-phosphate synthase pdxS subunit: pdxS (TVTCOM_32530); pyridoxal 5'-phosphate synthase pdxT subunit: pdxT (TVTCOM_32520).
* 2-Oxoadipate <=> Glutaryl-CoA. 2-Oxoadipate + CoA + NAD+ <=> Glutaryl-CoA + CO2 + NADH + H+ (R01933, EC 1.2.1.-). Catalysed by dihydrolipoyl dehydrogenase: lpdA.
* Malonyl-[acyl-carrier protein] + Hexadecanoyl-[acp] <=> 3-Oxostearoyl-[acp]. Hexadecanoyl-[acp] + Malonyl-[acyl-carrier protein] <=> 3-Oxostearoyl-[acp] + Acyl-carrier protein + CO2 (R07762, EC 2.3.1.179). Catalysed by 3-oxoacyl-[acyl-carrier-protein] synthase II: fabF.
* Octanoic acid <=> [Lipoyl-carrier protein E2]-N6-octanoyl-L-lysine. ATP + Octanoic acid + Lipoyl-carrier protein E2 <=> [Lipoyl-carrier protein E2]-N6-octanoyl-L-lysine + AMP + Diphosphate (R12429, EC 6.3.1.20). Catalysed by lipoate---protein ligase: lplJ_1 (TVTCOM_12670), lplJ_2 (TVTCOM_24760).
* CoA <=> Acyl-carrier protein. CoA + Apo-[acyl-carrier protein] <=> Adenosine 3',5'-bisphosphate + Acyl-carrier protein (R01625, EC 2.7.8.7). Catalysed by holo-[acyl-carrier protein] synthase: acpS_1 (TVTCOM_02480), acpS_2 (TVTCOM_05460).
* Propanoyl-CoA <=> Propanoyl phosphate. Propanoyl-CoA + Orthophosphate <=> Propanoyl phosphate + CoA (R00921, EC 2.3.1.8). Catalysed by putative phosphotransacetylase: pduL_1, pduL_2.
* L-Glutamate <=> L-Glutamine. L-Glutamine + H2O <=> L-Glutamate + Ammonia (R00256, EC 3.5.1.2, 6.3.5.5). Catalysed by glutaminase: glsA2 (TVTCOM_36530); carbamoyl-phosphate synthase large subunit: carB; carbamoyl-phosphate synthase small subunit: carA.
* L-Glutamate <=> D-Glutamate (R00260, EC 5.1.1.3). Catalysed by glutamate racemase: yrpC (TVTCOM_34530).
* 2-Oxoglutarate <=> L-Glutamate. 2 L-Glutamate + NADP+ <=> L-Glutamine + 2-Oxoglutarate + NADPH + H+ (R00114, EC 1.4.1.13). Catalysed by glutamate synthase (NADPH) small chain: gltD_1.
* (4R)-4-Hydroxy-2-oxoglutarate <=> L-erythro-4-Hydroxyglutamate. L-erythro-4-Hydroxyglutamate + 2-Oxoglutarate <=> (4R)-4-Hydroxy-2-oxoglutarate + L-Glutamate (R05052, EC 2.6.1.1). Catalysed by aspartate aminotransferase: dapX_1.
* Pyridoxine <=> Pyridoxine phosphate. ATP + Pyridoxine <=> ADP + Pyridoxine phosphate (R01909, EC 2.7.1.35). Catalysed by pyridoxine kinase: pdxK (TVTCOM_26700).
* Glycine <=> L-Threonine. L-Threonine <=> Glycine + Acetaldehyde (R00751, EC 4.1.2.48). Catalysed by threonine aldolase: ltaE (TVTCOM_21230).
* Ammonia <=> Hydroxylamine. Ammonia + NAD+ + H2O <=> Hydroxylamine + NADH + H+ (R00143, EC 1.7.99.1). Catalysed by hydroxylamine reductase: hcp_1 (TVTCOM_03390), hcp_2 (TVTCOM_04790), hcp_3 (TVTCOM_21990).
* (S)-Lactate <=> (R)-Lactate (R01450, EC 5.1.2.1). Catalysed by lactate racemase: larA_1 (TVTCOM_12320), larA_2 (TVTCOM_24060).
* Pyruvate <=> Acetyl-CoA. Pyruvate + CoA + NAD+ <=> Acetyl-CoA + CO2 + NADH + H+ (R00209, EC 1.2.1.104). Catalysed by dihydrolipoyl dehydrogenase: lpdA; pyruvate dehydrogenase E2 component (dihydrolipoyllysine-residue acetyltransferase): pdhC (TVTCOM_18820).
* Pyruvate <=> Acetyl-CoA. Acetyl-CoA + Formate <=> CoA + Pyruvate (R00212, EC 2.3.1.54). Catalysed by formate C-acetyltransferase: pflB_1 (TVTCOM_14330), pflB_2 (TVTCOM_35900).
* Pyruvate <=> (S)-Lactate. (S)-Lactate + NAD+ <=> Pyruvate + NADH + H+ (R00703, EC 1.1.1.27). Catalysed by L-lactate dehydrogenase: ldh1 (TVTCOM_19920), ldh (TVTCOM_32950).
* L-Cysteate <=> 3-Sulfopyruvate. L-Cysteate + 2-Oxoglutarate <=> 3-Sulfopyruvate + L-Glutamate (R02433, EC 2.6.1.1). Catalysed by aspartate aminotransferase: dapX_1.
* D-Alanine <=> D-Alanyl-D-alanine. ATP + 2 D-Alanine <=> ADP + Orthophosphate + D-Alanyl-D-alanine (R01150, EC 6.3.2.4). Catalysed by D-alanine-D-alanine ligase: ddl (TVTCOM_26390).
* D-Alanine <=> O-D-Alanyl-poly(ribitol phosphate). ATP + D-Alanine + Poly(ribitol phosphate) <=> AMP + Diphosphate + O-D-Alanyl-poly(ribitol phosphate) (R02718, EC 6.1.1.13). Catalysed by D-alanine--poly(phosphoribitol) ligase subunit 1: dltA (TVTCOM_21620); D-alanine--poly(phosphoribitol) ligase subunit 2: dltC (TVTCOM_21600).
* Pyruvate <=> Mercaptopyruvate. Mercaptopyruvate + Thioredoxin <=> Hydrogen sulfide + Pyruvate + Thioredoxin disulfide (R03105, EC 2.8.1.2). Catalysed by thiosulfate/3-mercaptopyruvate sulfurtransferase: sseB (TVTCOM_21310).
* 3-Sulfinylpyruvate <=> 3-Sulfino-L-alanine. 3-Sulfino-L-alanine + 2-Oxoglutarate <=> 3-Sulfinylpyruvate + L-Glutamate (R02619, EC 2.6.1.1). Catalysed by aspartate aminotransferase: dapX_1.
* 3-Sulfino-L-alanine <=> Sulfur dioxide. 3-Sulfino-L-alanine <=> L-Alanine + Sulfur dioxide (R00863, EC 4.1.1.12). Catalysed by aspartate 4-decarboxylase: asD (TVTCOM_26410).
* L-Cysteine + [Enzyme]-cysteine <=> [Enzyme]-S-sulfanylcysteine. [Enzyme]-cysteine + L-Cysteine <=> [Enzyme]-S-sulfanylcysteine + L-Alanine (R07460, EC 2.8.1.7). Catalysed by cysteine desulfurase: iscS_1 (TVTCOM_27410), iscS_2 (TVTCOM_35930).
* Pyruvate <=> (R)-Lactate. (R)-Lactate + 2 NAD+ + 2 Reduced ferredoxin <=> Pyruvate + 2 NADH + 2 Oxidized ferredoxin (R13049, EC 1.1.1.436). Catalysed by lactate dehydrogenase (NAD+,ferredoxin) subunit LctB: carD_1 (TVTCOM_24050).
* Pyruvate <=> (S)-Lactate. (S)-Lactate + 2 NAD+ + 2 Reduced ferredoxin <=> Pyruvate + 2 NADH + 2 Oxidized ferredoxin (R13050, EC 1.1.1.436). Catalysed by lactate dehydrogenase (NAD+,ferredoxin) subunit LctB: carD_1.
* Mercaptopyruvate <=> L-Cysteine. L-Cysteine + 2-Oxoglutarate <=> Mercaptopyruvate + Glutamate (R00896, EC 2.6.1.1). Catalysed by aspartate aminotransferase: dapX_1.
* Phosphoenolpyruvate <=> Pyruvate. Nucleoside triphosphate + Pyruvate <=> NDP + Phosphoenolpyruvate (R02320, EC 2.7.1.40). Catalysed by pyruvate kinase: pyk_1, pyk_2.
* Oxaloacetate <=> L-Aspartate. L-Aspartate + H2O + Oxygen <=> Oxaloacetate + Ammonia + Hydrogen peroxide (R00357, EC 1.4.3.16). Catalysed by L-aspartate oxidase: nadB.
* Oxaloacetate <=> Pyruvate. Oxaloacetate + 2 Sodium cation <=> Pyruvate + CO2 + 2 Sodium cation (R12212, EC 7.2.4.2). Catalysed by carboxybiotin decarboxylase: gcdB (TVTCOM_08160).
* L-Threonine <=> L-Threonine O-3-phosphate. L-Threonine + ATP <=> L-Threonine O-3-phosphate + ADP (R06531, EC 2.7.1.177). Catalysed by L-threonine kinase: pduX (TVTCOM_06870).
* L-Threonine O-3-phosphate <=> D-1-Aminopropan-2-ol O-phosphate. L-Threonine O-3-phosphate <=> D-1-Aminopropan-2-ol O-phosphate + CO2 (R06530, EC 4.1.1.81). Catalysed by threonine-phosphate decarboxylase: cobD_2 (TVTCOM_06860), cobD_3 (TVTCOM_10750).
* 2-Oxoglutarate <=> Succinyl-CoA. 2-Oxoglutarate + CoA + NAD+ <=> Succinyl-CoA + CO2 + NADH + H+ (R08549, EC 1.2.1.105). Catalysed by dihydrolipoyl dehydrogenase: lpdA.
* D-Glutamate <=> D-Glutamine. D-Glutamine + H2O <=> D-Glutamate + Ammonia (R01579, EC 3.5.1.2). Catalysed by glutaminase: glsA2.
* 4-Hydroxybutanoic acid <=> Succinate semialdehyde. 4-Hydroxybutanoic acid + NAD+ <=> Succinate semialdehyde + NADH + H+ (R01644, EC 1.1.1.61). Catalysed by 4-hydroxybutyrate dehydrogenase: adh1 (TVTCOM_02640).
* L-Phenylalanine <=> 2-Phenylacetamide. L-Phenylalanine + Oxygen <=> 2-Phenylacetamide + CO2 (R00698, EC 1.11.1.21). Catalysed by catalase-peroxidase: katG (TVTCOM_17860).
* Mandelonitrile <=> Prunasin. Prunasin + H2O <=> Mandelonitrile + D-Glucose (R02558, EC 3.2.1.21). Catalysed by beta-glucosidase: bglB (TVTCOM_07180).
* Prunasin <=> Amygdalin. Prunasin + D-Glucose <=> Amygdalin + H2O (R02985, EC 3.2.1.21). Catalysed by beta-glucosidase: bglB.
* Quercetin <=> Isoquercitrin. Isoquercitrin + H2O <=> Quercetin + beta-D-Glucose (R13065, EC 3.2.1.21). Catalysed by beta-glucosidase: bglB.
* 4-Coumaryl alcohol <=> p-Hydroxyphenyl lignin (R04007, EC 1.11.1.21). Catalysed by catalase-peroxidase: katG.
* Coniferyl alcohol <=> Guaiacyl lignin (R02596, EC 1.11.1.21). Catalysed by catalase-peroxidase: katG.
* Sinapyl alcohol <=> Syringyl lignin (R03919, EC 1.11.1.21). Catalysed by catalase-peroxidase: katG.
* Glycerone phosphate <=> Methylglyoxal. Glycerone phosphate <=> Methylglyoxal + Orthophosphate (R01016, EC 4.2.3.3). Catalysed by methylglyoxal synthase: mgsA (TVTCOM_32160).
* GTP <=> Guanosine 3'-diphosphate 5'-triphosphate. ATP + GTP <=> AMP + Guanosine 3'-diphosphate 5'-triphosphate (R00429, EC 2.7.6.5). Catalysed by GTP diphosphokinase / guanosine-3',5'-bis(diphosphate) 3'-diphosphatase: relA (TVTCOM_35300).
* Guanosine 3'-diphosphate 5'-triphosphate <=> Guanosine 3',5'-bis(diphosphate). Guanosine 3'-diphosphate 5'-triphosphate + H2O <=> Guanosine 3',5'-bis(diphosphate) + Orthophosphate (R03409, EC 3.6.1.11, 3.6.1.40). Catalysed by exopolyphosphatase / guanosine-5'-triphosphate,3'-diphosphate pyrophosphatase: ppx2 (TVTCOM_02210).
* Guanosine 3',5'-bis(diphosphate) <=> GDP. Guanosine 3',5'-bis(diphosphate) + H2O <=> GDP + Diphosphate (R00336, EC 3.1.7.2). Catalysed by GTP diphosphokinase / guanosine-3',5'-bis(diphosphate) 3'-diphosphatase: relA.
* GDP <=> GTP. GTP + Pyruvate <=> GDP + Phosphoenolpyruvate (R00430, EC 2.7.1.40). Catalysed by pyruvate kinase: pyk_1, pyk_2.
* Guanine <=> GMP. GMP + Diphosphate <=> Guanine + 5-Phospho-alpha-D-ribose 1-diphosphate (R01229, EC 2.4.2.22, 2.4.2.8). Catalysed by hypoxanthine phosphoribosyltransferase: hpt_1 (TVTCOM_04120), hpt_2 (TVTCOM_10760); xanthine phosphoribosyltransferase: xpt (TVTCOM_03930).
* Xanthine <=> Xanthosine 5'-phosphate. Xanthosine 5'-phosphate + Diphosphate <=> Xanthine + 5-Phospho-alpha-D-ribose 1-diphosphate (R02142, EC 2.4.2.22, 2.4.2.8). Catalysed by hypoxanthine phosphoribosyltransferase: hpt_1, hpt_2; xanthine phosphoribosyltransferase: xpt.
* Xanthosine 5'-phosphate <=> Xanthosine. Xanthosine 5'-phosphate + H2O <=> Xanthosine + Orthophosphate (R02719, EC 3.1.3.5). Catalysed by 5'/3'-nucleotidase: surE.
* Xanthosine <=> Xanthine. Xanthosine + Orthophosphate <=> Xanthine + alpha-D-Ribose 1-phosphate (R02297, EC 2.4.2.1). Catalysed by purine-nucleoside phosphorylase: punA; purine-nucleoside phosphorylase: deoD; purine/pyrimidine-nucleoside phosphorylase: ppnP.
* Deoxyguanosine <=> dGMP. ATP + Deoxyguanosine <=> ADP + dGMP (R01967, EC 2.7.1.113). Catalysed by deoxyguanosine kinase: dgk (TVTCOM_17090).
* Deoxyguanosine <=> dGMP. dGMP + H2O <=> Deoxyguanosine + Orthophosphate (R01968, EC 3.1.3.5). Catalysed by 5'/3'-nucleotidase: surE.
* Deoxyguanosine <=> Guanine. Deoxyguanosine + Orthophosphate <=> Guanine + 2-Deoxy-D-ribose 1-phosphate (R01969, EC 2.4.2.1). Catalysed by purine-nucleoside phosphorylase: punA; purine-nucleoside phosphorylase: deoD.
* GTP <=> dGTP. GTP + Formate <=> dGTP + CO2 + H2O (R11633, EC 1.1.98.6). Catalysed by ribonucleoside-triphosphate reductase (formate): nrdD_1 (TVTCOM_35170), nrdD_2 (TVTCOM_38300).
* Tetrahydrofolate <=> Folinic acid. Folinic acid + L-Glutamate <=> Tetrahydrofolate + N-Formyl-L-glutamate (R03189, EC 2.1.2.5). Catalysed by glutamate formiminotransferase / 5-formyltetrahydrofolate cyclo-ligase: TVTCOM_32750.
* Folinic acid <=> 5,10-Methenyltetrahydrofolate. ATP + Folinic acid + H+ <=> ADP + Orthophosphate + 5,10-Methenyltetrahydrofolate (R02301, EC 6.3.3.2). Catalysed by glutamate formiminotransferase / 5-formyltetrahydrofolate cyclo-ligase: TVTCOM_32750.
* Tetrahydrofolate <=> 10-Formyltetrahydrofolate. L-Methionyl-tRNA + 10-Formyltetrahydrofolate <=> Tetrahydrofolate + N-Formylmethionyl-tRNA (R03940, EC 2.1.2.9). Catalysed by methionyl-tRNA formyltransferase: fmt_1 (TVTCOM_29100), fmt_2 (TVTCOM_33870).
* Tetrahydrofolate <=> 5,10-Methenyltetrahydrofolate. 5'-Phosphoribosylglycinamide + 5,10-Methenyltetrahydrofolate + H2O <=> 5'-Phosphoribosyl-N-formylglycinamide + Tetrahydrofolate (R04326, EC 2.1.2.2). Catalysed by phosphoribosylglycinamide formyltransferase 1: purN.
* Thiosulfate <=> Sulfite. Thiosulfate + Cyanide ion <=> Sulfite + Thiocyanate (R01931, EC 2.8.1.1). Catalysed by thiosulfate/3-mercaptopyruvate sulfurtransferase: sseB.
* Adenosine <=> Adenine. Adenosine + Orthophosphate <=> Adenine + alpha-D-Ribose 1-phosphate (R01561, EC 2.4.2.1). Catalysed by purine-nucleoside phosphorylase: punA; purine-nucleoside phosphorylase: deoD; purine/pyrimidine-nucleoside phosphorylase: ppnP.
* AMP <=> Adenine. AMP + Diphosphate <=> Adenine + 5-Phospho-alpha-D-ribose 1-diphosphate (R00190, EC 2.4.2.7). Catalysed by adenine phosphoribosyltransferase: apt (TVTCOM_35310).
* dATP <=> dADP. dATP + Pyruvate <=> dADP + Phosphoenolpyruvate (R01138, EC 2.7.1.40). Catalysed by pyruvate kinase: pyk_1, pyk_2.
* dAMP <=> Deoxyadenosine. dAMP + H2O <=> Deoxyadenosine + Orthophosphate (R02088, EC 3.1.3.5). Catalysed by 5'/3'-nucleotidase: surE.
* Deoxyadenosine <=> Deoxyinosine. Deoxyadenosine + H2O <=> Deoxyinosine + Ammonia (R02556, EC 3.5.4.4). Catalysed by adenosine deaminase: add.
* Deoxyadenosine <=> Adenine. Deoxyadenosine + Orthophosphate <=> Adenine + 2-Deoxy-D-ribose 1-phosphate (R02557, EC 2.4.2.1). Catalysed by purine-nucleoside phosphorylase: punA; purine-nucleoside phosphorylase: deoD.
* dAMP <=> Deoxyadenosine. ATP + Deoxyadenosine <=> ADP + dAMP (R02089, EC 2.7.1.76). Catalysed by deoxyadenosine/deoxycytidine kinase: dck (TVTCOM_17080).
* ATP <=> dATP. ATP + Formate <=> dATP + CO2 + H2O (R11634, EC 1.1.98.6). Catalysed by ribonucleoside-triphosphate reductase (formate): nrdD_1, nrdD_2.
* Sulfite <=> Hydrogen sulfide. Sulfite + 3 NADH + 3 H+ <=> Hydrogen sulfide + 3 NAD+ + 3 H2O (R10146). Catalysed by anaerobic sulfite reductase subunit C: asrC_2; anaerobic sulfite reductase subunit A: asrA_2; anaerobic sulfite reductase subunit B: asrB_2.
* Hydrogen sulfide <=> Sulfur. Hydrogen sulfide + NAD+ <=> Sulfur + NADH + H+ (R10419, EC 1.8.1.18). Catalysed by CoA-dependent NAD(P)H sulfur oxidoreductase: npr (TVTCOM_34910).
* Hydrogen sulfide <=> Sulfur. Hydrogen sulfide + NADP+ <=> Sulfur + NADPH + H+ (R10438, EC 1.8.1.18). Catalysed by CoA-dependent NAD(P)H sulfur oxidoreductase: npr.
* 1-(5'-Phosphoribosyl)-5-amino-4-imidazolecarboxamide <=> 5-Amino-4-imidazolecarboxyamide. 1-(5'-Phosphoribosyl)-5-amino-4-imidazolecarboxamide + Diphosphate <=> 5-Amino-4-imidazolecarboxyamide + 5-Phospho-alpha-D-ribose 1-diphosphate (R04378, EC 2.4.2.7). Catalysed by adenine phosphoribosyltransferase: apt.
* Hypoxanthine <=> Adenine. Adenine + H2O <=> Hypoxanthine + Ammonia (R01244, EC 3.5.4.2). Catalysed by adenine deaminase: ade (TVTCOM_30160).
* Hypoxanthine <=> Deoxyinosine. Deoxyinosine + Orthophosphate <=> Hypoxanthine + 2-Deoxy-D-ribose 1-phosphate (R02748, EC 2.4.2.1). Catalysed by purine-nucleoside phosphorylase: punA; purine-nucleoside phosphorylase: deoD.
* IMP <=> Hypoxanthine. IMP + Diphosphate <=> Hypoxanthine + 5-Phospho-alpha-D-ribose 1-diphosphate (R01132, EC 2.4.2.8). Catalysed by hypoxanthine phosphoribosyltransferase: hpt_1, hpt_2.
* Dimethylallyl diphosphate <=> tRNA containing 6-isopentenyladenosine. Dimethylallyl diphosphate + tRNA adenine <=> Diphosphate + tRNA containing 6-isopentenyladenosine (R01122, EC 2.5.1.75). Catalysed by tRNA dimethylallyltransferase: miaA (TVTCOM_20560).
* 2-Oxobutanoate <=> Propanoyl-CoA. 2 Oxidized ferredoxin + 2-Oxobutanoate + CoA <=> 2 Reduced ferredoxin + Propanoyl-CoA + CO2 + 2 H+ (R01199, EC 1.2.7.1). Catalysed by pyruvate ferredoxin oxidoreductase beta subunit: porB.
* 2-Oxobutanoate <=> Propanoyl-CoA. 2-Oxobutanoate + CoA <=> Propanoyl-CoA + Formate (R06987, EC 2.3.1.54). Catalysed by formate C-acetyltransferase: pflB_1, pflB_2.
* alpha-D-Glucose <=> D-Fructose (R00878, EC 5.3.1.5). Catalysed by xylose isomerase: xylA_1 (TVTCOM_06350), xylA_2 (TVTCOM_32880).
* D-Fructose 1-phosphate <=> Glycerone phosphate. D-Fructose 1-phosphate <=> Glycerone phosphate + D-Glyceraldehyde (R02568, EC 4.1.2.13). Catalysed by fructose-bisphosphate aldolase, class II: ydjI, fba.
* D-Fructose 1-phosphate <=> D-Fructose 1,6-bisphosphate. ATP + D-Fructose 1-phosphate <=> ADP + D-Fructose 1,6-bisphosphate (R13203, EC 2.7.1.56). Catalysed by 1-phosphofructokinase: lacC_1 (TVTCOM_12760).
* D-Fructose <=> D-Fructose 1-phosphate. Protein N(pi)-phospho-L-histidine + D-Fructose <=> Protein histidine + D-Fructose 1-phosphate (R03232, EC 2.7.1.202). Catalysed by fructose PTS system EIIBC or EIIC component: fruA (TVTCOM_12770).
* alpha-D-Glucose <=> beta-D-Glucose (R01602, EC 5.1.3.3). Catalysed by aldose 1-epimerase: mro.
* beta-D-Glucose <=> beta-D-Glucose 6-phosphate. ATP + beta-D-Glucose <=> ADP + beta-D-Glucose 6-phosphate (R01600, EC 2.7.1.2). Catalysed by glucokinase: glcK.
* alpha-D-Glucose 6-phosphate <=> alpha-D-Glucose. Protein N(pi)-phospho-L-histidine + D-Glucose <=> Protein histidine + alpha-D-Glucose 6-phosphate (R02738, EC 2.7.1.199). Catalysed by glucose PTS system EIICBA or EIICB component: glcB (TVTCOM_35000).
* CTP <=> CMP. CTP + H2O <=> CMP + Diphosphate (R00515, EC 3.6.1.-). Catalysed by nucleoside triphosphate pyrophosphatase: maf (TVTCOM_32260).
* CMP <=> Cytidine. CMP + H2O <=> Cytidine + Orthophosphate (R00511, EC 3.1.3.5). Catalysed by 5'/3'-nucleotidase: surE.
* Cytidine <=> Uridine. Cytidine + H2O <=> Uridine + Ammonia (R01878, EC 3.5.4.5). Catalysed by cytidine deaminase: cdd (TVTCOM_24180).
* Uracil <=> Pseudouridine 5'-phosphate. Uracil + D-Ribose 5-phosphate <=> Pseudouridine 5'-phosphate + H2O (R01055, EC 4.2.1.70). Catalysed by pseudouridylate synthase: psuG (TVTCOM_22480).
* Cytidine <=> Cytosine. Cytidine + Orthophosphate <=> Cytosine + alpha-D-Ribose 1-phosphate (R02296, EC 2.4.2.2). Catalysed by pyrimidine-nucleoside phosphorylase: pdp; purine/pyrimidine-nucleoside phosphorylase: ppnP.
* CMP <=> Cytidine. ATP + Cytidine <=> ADP + CMP (R00513, EC 2.7.1.48). Catalysed by uridine kinase: udk_1 (TVTCOM_09160), udk_2 (TVTCOM_36560).
* CMP <=> Cytidine. UTP + Cytidine <=> UDP + CMP (R00516). Catalysed by uridine kinase: udk_1, udk_2.
* CMP <=> Cytidine. GTP + Cytidine <=> GDP + CMP (R00517, EC 2.7.1.48). Catalysed by uridine kinase: udk_1, udk_2.
* CMP <=> Cytidine. dATP + Cytidine <=> dADP + CMP (R01548). Catalysed by uridine kinase: udk_1, udk_2.
* CMP <=> Cytidine. dGTP + Cytidine <=> dGDP + CMP (R02091). Catalysed by uridine kinase: udk_1, udk_2.
* CMP <=> Cytidine. dCTP + Cytidine <=> dCDP + CMP (R02371). Catalysed by uridine kinase: udk_1, udk_2.
* CMP <=> Cytidine. dUTP + Cytidine <=> dUDP + CMP (R02372). Catalysed by uridine kinase: udk_1, udk_2.
* CDP <=> CMP. ATP + CMP <=> ADP + CDP (R00512, EC 2.7.4.25). Catalysed by CMP/dCMP kinase: cmk_1 (TVTCOM_21130).
* dUMP <=> dCMP. dCMP + H2O <=> dUMP + Ammonia (R01663, EC 3.5.4.12). Catalysed by dCMP deaminase: tadA_2 (TVTCOM_35180).
* dUTP <=> UTP. UTP + Formate <=> dUTP + CO2 + H2O (R11635, EC 1.1.98.6). Catalysed by ribonucleoside-triphosphate reductase (formate): nrdD_1, nrdD_2.
* CTP <=> dCTP. CTP + Formate <=> dCTP + CO2 + H2O (R11636, EC 1.1.98.6). Catalysed by ribonucleoside-triphosphate reductase (formate): nrdD_1, nrdD_2.
* L-Lysine <=> (3S)-3,6-Diaminohexanoate (R00461, EC 5.4.3.2). Catalysed by lysine 2,3-aminomutase: kamA_1 (TVTCOM_21800).
* 5-Aminopentanoate <=> D-Proline (R02825, EC 1.21.4.1). Catalysed by D-proline reductase (dithiol) PrdB: prdB_1 (TVTCOM_39290).
* Glutaconyl-1-CoA <=> Crotonoyl-CoA. Glutaconyl-1-CoA <=> Crotonoyl-CoA + CO2 (R03028, EC 1.3.8.6, 7.2.4.5). Catalysed by carboxybiotin decarboxylase: gcdB.
* L-Serine <=> 5,10-Methylenetetrahydromethanopterin. L-Serine + 5,6,7,8-Tetrahydromethanopterin <=> 5,10-Methylenetetrahydromethanopterin + Glycine + H2O (R09099, EC 2.1.2.1). Catalysed by glycine hydroxymethyltransferase: glyA_1, glyA_2, glyA_3.
